A KEGG organism pathway
Organism: Bombilactobacillus bombi (Prokaryotes > Bacteria > Bacilli > Bombilactobacillus)
Derived from the reference map by orthology, which does not show that the pathway is active here.
Only part of this genome's gene assignments is listed here. (part 2 of 3)

## Further reactions
* Acetoacetyl-[acp] <=> (3R)-3-Hydroxybutanoyl-[acyl-carrier protein]. (3R)-3-Hydroxybutanoyl-[acyl-carrier protein] + NADP+ <=> Acetoacetyl-[acp] + NADPH + H+ (R04533, EC 1.1.1.100). Catalysed by 3-oxoacyl-[acyl-carrier protein] reductase: DS830_04770, DS830_04790.
* But-2-enoyl-[acyl-carrier protein] <=> Butyryl-[acp]. Butyryl-[acp] + NAD+ <=> But-2-enoyl-[acyl-carrier protein] + NADH + H+ (R04429, EC 1.3.1.9). Catalysed by enoyl-[acyl-carrier protein] reductase II: DS830_05825, DS830_07945.
* 3-Oxohexanoyl-[acp] <=> (3R)-3-Hydroxyhexanoyl-[acyl-carrier protein]. (3R)-3-Hydroxyhexanoyl-[acyl-carrier protein] + NADP+ <=> 3-Oxohexanoyl-[acp] + NADPH + H+ (R04953, EC 1.1.1.100). Catalysed by 3-oxoacyl-[acyl-carrier protein] reductase: DS830_04770, DS830_04790.
* trans-Hex-2-enoyl-[acp] <=> Hexanoyl-[acp]. Hexanoyl-[acp] + NAD+ <=> trans-Hex-2-enoyl-[acp] + NADH + H+ (R04955, EC 1.3.1.9). Catalysed by enoyl-[acyl-carrier protein] reductase II: DS830_05825, DS830_07945.
* 3-Oxooctanoyl-[acp] <=> (3R)-3-Hydroxyoctanoyl-[acyl-carrier protein]. (3R)-3-Hydroxyoctanoyl-[acyl-carrier protein] + NADP+ <=> 3-Oxooctanoyl-[acp] + NADPH + H+ (R04536, EC 1.1.1.100). Catalysed by 3-oxoacyl-[acyl-carrier protein] reductase: DS830_04770, DS830_04790.
* trans-Oct-2-enoyl-[acp] <=> Octanoyl-[acp]. Octanoyl-[acp] + NAD+ <=> trans-Oct-2-enoyl-[acp] + NADH + H+ (R04958, EC 1.3.1.9). Catalysed by enoyl-[acyl-carrier protein] reductase II: DS830_05825, DS830_07945.
* 3-Oxodecanoyl-[acp] <=> (3R)-3-Hydroxydecanoyl-[acyl-carrier protein]. (3R)-3-Hydroxydecanoyl-[acyl-carrier protein] + NADP+ <=> 3-Oxodecanoyl-[acp] + NADPH (R04534, EC 1.1.1.100). Catalysed by 3-oxoacyl-[acyl-carrier protein] reductase: DS830_04770, DS830_04790.
* trans-Dec-2-enoyl-[acp] <=> Decanoyl-[acp]. Decanoyl-[acp] + NAD+ <=> trans-Dec-2-enoyl-[acp] + NADH + H+ (R04961, EC 1.3.1.9). Catalysed by enoyl-[acyl-carrier protein] reductase II: DS830_05825, DS830_07945.
* 3-Oxododecanoyl-[acp] <=> (3R)-3-Hydroxydodecanoyl-[acyl-carrier protein]. (3R)-3-Hydroxydodecanoyl-[acyl-carrier protein] + NADP+ <=> 3-Oxododecanoyl-[acp] + NADPH + H+ (R04964, EC 1.1.1.100). Catalysed by 3-oxoacyl-[acyl-carrier protein] reductase: DS830_04770, DS830_04790.
* trans-Dodec-2-enoyl-[acp] <=> Dodecanoyl-[acyl-carrier protein]. Dodecanoyl-[acyl-carrier protein] + NAD+ <=> trans-Dodec-2-enoyl-[acp] + NADH + H+ (R04724, EC 1.3.1.9). Catalysed by enoyl-[acyl-carrier protein] reductase II: DS830_05825, DS830_07945.
* 3-Oxotetradecanoyl-[acp] <=> (3R)-3-Hydroxytetradecanoyl-[acyl-carrier protein]. (3R)-3-Hydroxytetradecanoyl-[acyl-carrier protein] + NADP+ <=> 3-Oxotetradecanoyl-[acp] + NADPH + H+ (R04566, EC 1.1.1.100). Catalysed by 3-oxoacyl-[acyl-carrier protein] reductase: DS830_04770, DS830_04790.
* trans-Tetradec-2-enoyl-[acp] <=> Tetradecanoyl-[acp]. Tetradecanoyl-[acp] + NAD+ <=> trans-Tetradec-2-enoyl-[acp] + NADH + H+ (R04966, EC 1.3.1.9). Catalysed by enoyl-[acyl-carrier protein] reductase II: DS830_05825, DS830_07945.
* 3-Oxohexadecanoyl-[acp] <=> (3R)-3-Hydroxypalmitoyl-[acyl-carrier protein]. (3R)-3-Hydroxypalmitoyl-[acyl-carrier protein] + NADP+ <=> 3-Oxohexadecanoyl-[acp] + NADPH + H+ (R04543, EC 1.1.1.100). Catalysed by 3-oxoacyl-[acyl-carrier protein] reductase: DS830_04770, DS830_04790.
* trans-Hexadec-2-enoyl-[acp] <=> Hexadecanoyl-[acp]. Hexadecanoyl-[acp] + NAD+ <=> trans-Hexadec-2-enoyl-[acp] + NADH + H+ (R04969, EC 1.3.1.9). Catalysed by enoyl-[acyl-carrier protein] reductase II: DS830_05825, DS830_07945.
* 3-Oxohexanoyl-CoA <=> Butanoyl-CoA + Acetyl-CoA. Acetyl-CoA + Butanoyl-CoA <=> CoA + 3-Oxohexanoyl-CoA (R01177, EC 2.3.1.9). Catalysed by acetyl-CoA C-acetyltransferase: DS830_05095.
* Fumarate <=> (S)-Malate. (S)-Malate <=> Fumarate + H2O (R01082, EC 4.2.1.2). Catalysed by fumarate hydratase, class II: DS830_06355.
* 2-Hydroxymuconate <=> gamma-Oxalocrotonate (R03966, EC 5.3.2.6). Catalysed by 4-oxalocrotonate tautomerase: DS830_02720.
* 2-Hydroxy-5-methyl-cis,cis-muconate <=> 2-Oxo-5-methyl-cis-muconate (R05389, EC 5.3.2.6). Catalysed by 4-oxalocrotonate tautomerase: DS830_02720.
* (R)-3-Hydroxybutanoyl-CoA <=> Crotonoyl-CoA. (R)-3-Hydroxybutanoyl-CoA <=> Crotonoyl-CoA + H2O (R03027, EC 4.2.1.55). Catalysed by 3-hydroxybutyryl-CoA dehydratase: DS830_07940.
* Dihydropteroate <=> Dihydrofolate. ATP + Dihydropteroate + L-Glutamate <=> ADP + Orthophosphate + Dihydrofolate (R02237, EC 6.3.2.12, 6.3.2.17). Catalysed by dihydrofolate synthase / folylpolyglutamate synthase: DS830_03930.
* Dihydrofolate <=> Tetrahydrofolate. Tetrahydrofolate + NAD+ <=> Dihydrofolate + NADH + H+ (R00936, EC 1.5.1.3). Catalysed by dihydrofolate reductase: DS830_03440.
* Dihydrofolate <=> Tetrahydrofolate. Tetrahydrofolate + NADP+ <=> Dihydrofolate + NADPH + H+ (R00939, EC 1.5.1.3). Catalysed by dihydrofolate reductase: DS830_03440.
* 5'-Methylthioadenosine <=> 5-Methylthio-D-ribose. 5'-Methylthioadenosine + H2O <=> Adenine + 5-Methylthio-D-ribose (R01401, EC 3.2.2.9). Catalysed by adenosylhomocysteine nucleosidase: DS830_03780.
* Aminoimidazole ribotide <=> 5-Carboxyamino-1-(5-phospho-D-ribosyl)imidazole. ATP + Aminoimidazole ribotide + HCO3- <=> ADP + Orthophosphate + 5-Carboxyamino-1-(5-phospho-D-ribosyl)imidazole (R07404, EC 6.3.4.18). Catalysed by 5-(carboxyamino)imidazole ribonucleotide synthase: DS830_05300.
* 1-(5'-Phosphoribosyl)-5-amino-4-(N-succinocarboxamide)-imidazole <=> 1-(5'-Phosphoribosyl)-5-amino-4-imidazolecarboxamide. 1-(5'-Phosphoribosyl)-5-amino-4-(N-succinocarboxamide)-imidazole <=> Fumarate + 1-(5'-Phosphoribosyl)-5-amino-4-imidazolecarboxamide (R04559, EC 4.3.2.2). Catalysed by adenylosuccinate lyase: DS830_05295.
* Pyruvate <=> (S)-2-Acetolactate. (S)-2-Acetolactate + CO2 <=> 2 Pyruvate (R00226, EC 2.2.1.6). Catalysed by acetolactate synthase I/II/III large subunit: alsS (DS830_05595).
* 3-Methyl-2-oxobutanoic acid <=> L-Valine. L-Valine + 2-Oxoglutarate <=> 3-Methyl-2-oxobutanoic acid + L-Glutamate (R01214, EC 2.6.1.42). Catalysed by branched-chain amino acid aminotransferase: DS830_05160.
* 2-Oxobutanoate <=> (S)-2-Aceto-2-hydroxybutanoate. Pyruvate + 2-Oxobutanoate <=> (S)-2-Aceto-2-hydroxybutanoate + CO2 (R08648, EC 2.2.1.6). Catalysed by acetolactate synthase I/II/III large subunit: alsS.
* (S)-3-Methyl-2-oxopentanoic acid <=> L-Isoleucine. L-Isoleucine + 2-Oxoglutarate <=> (S)-3-Methyl-2-oxopentanoic acid + L-Glutamate (R02199, EC 2.6.1.42). Catalysed by branched-chain amino acid aminotransferase: DS830_05160.
* 5-Oxopentanoate <=> Glutarate. 5-Oxopentanoate + NAD+ + H2O <=> Glutarate + NADH + H+ (R02401, EC 1.2.1.20). Catalysed by succinate-semialdehyde dehydrogenase / glutarate-semialdehyde dehydrogenase: DS830_05785.
* L-Glutamate <=> L-Glutamyl-tRNA(Glu). tRNA(Glu) + L-Glutamate + ATP <=> L-Glutamyl-tRNA(Glu) + Diphosphate + AMP (R05578, EC 6.1.1.24). Catalysed by nondiscriminating glutamyl-tRNA synthetase: DS830_00815.
* 2-Phosphoglycolate <=> Glycolate. 2-Phosphoglycolate + H2O <=> Glycolate + Orthophosphate (R01334, EC 3.1.3.18). Catalysed by phosphoglycolate phosphatase: DS830_08210.
* Glycolate + Oxygen <=> Glyoxylate + Hydrogen peroxide (R00475, EC 1.1.3.15). Catalysed by glycolate dehydrogenase FAD-linked subunit: DS830_07110.
* Glycine <=> Ammonia. Glycine + Tetrahydrofolate + NAD+ <=> 5,10-Methylenetetrahydrofolate + Ammonia + CO2 + NADH + H+ (R01221, EC 1.4.1.27). Catalysed by dihydrolipoyl dehydrogenase: lpdA (DS830_03710).
* 3-Ketoglutaryl-[acp] methyl ester <=> 3-Hydroxyglutaryl-[acp] methyl ester. 3-Ketoglutaryl-[acp] methyl ester + NADPH + H+ <=> 3-Hydroxyglutaryl-[acp] methyl ester + NADP+ (R10116, EC 1.1.1.100). Catalysed by 3-oxoacyl-[acyl-carrier protein] reductase: DS830_04770, DS830_04790.
* 3-Ketopimeloyl-[acp] methyl ester <=> 3-Hydroxypimeloyl-[acp] methyl ester. 3-Ketopimeloyl-[acp] methyl ester + NADPH + H+ <=> 3-Hydroxypimeloyl-[acp] methyl ester + NADP+ (R10120, EC 1.1.1.100). Catalysed by 3-oxoacyl-[acyl-carrier protein] reductase: DS830_04770, DS830_04790.
* D-Ribulose 1-phosphate <=> Glycerone phosphate. D-Ribulose 1-phosphate <=> Glycerone phosphate + Glycolaldehyde (R12696, EC 4.1.2.17). Catalysed by L-fuculose-phosphate aldolase: DS830_06980.
* Riboflavin <=> FMN. ATP + Riboflavin <=> ADP + FMN (R00549, EC 2.7.1.26). Catalysed by riboflavin kinase / FMN adenylyltransferase: ribF (DS830_02410).
* FMN <=> FAD. ATP + FMN <=> Diphosphate + FAD (R00161, EC 2.7.7.2). Catalysed by riboflavin kinase / FMN adenylyltransferase: ribF.
* Adenylyl-[sulfur-carrier protein] <=> Thiocarboxy-[sulfur-carrier protein]. [Enzyme]-S-sulfanylcysteine + Adenylyl-[sulfur-carrier protein] + Reduced acceptor <=> AMP + Thiocarboxy-[sulfur-carrier protein] + [Enzyme]-cysteine + Acceptor (R07461, EC 2.8.1.4). Catalysed by tRNA uracil 4-sulfurtransferase: thiI (DS830_03940).
* 4-Amino-5-hydroxymethyl-2-methylpyrimidine diphosphate + 2-(2-Carboxy-4-methylthiazol-5-yl)ethyl phosphate <=> Thiamin monophosphate. 4-Amino-5-hydroxymethyl-2-methylpyrimidine diphosphate + 2-(2-Carboxy-4-methylthiazol-5-yl)ethyl phosphate <=> Thiamin monophosphate + Diphosphate + CO2 (R10712, EC 2.5.1.3). Catalysed by thiamine-phosphate pyrophosphorylase: DS830_07800.
* D-Xylulose <=> D-Xylulose 5-phosphate. ATP + D-Xylulose <=> ADP + D-Xylulose 5-phosphate (R01639, EC 2.7.1.17). Catalysed by xylulokinase: xylB (DS830_05875).
* N-Succinyl-LL-2,6-diaminoheptanedioate <=> LL-2,6-Diaminoheptanedioate. N-Succinyl-LL-2,6-diaminoheptanedioate + H2O <=> Succinate + LL-2,6-Diaminoheptanedioate (R02734, EC 3.5.1.18). Catalysed by succinyl-diaminopimelate desuccinylase: DS830_03320, DS830_05770.
* L-Cystathionine <=> L-Homocysteine. L-Cystathionine + H2O <=> L-Homocysteine + Ammonia + Pyruvate (R01286, EC 4.4.1.13). Catalysed by cysteine-S-conjugate beta-lyase: DS830_08485, DS830_08790.
* 4-Methylbenzyl alcohol <=> p-Tolualdehyde. 4-Methylbenzyl alcohol + NAD+ <=> p-Tolualdehyde + NADH + H+ (R05282, EC 1.1.1.90). Catalysed by aryl-alcohol dehydrogenase: DS830_06190.
* 2-Methylbenzyl alcohol <=> 2-Methylbenzaldehyde. 2-Methylbenzyl alcohol + NAD+ <=> 2-Methylbenzaldehyde + NADH + H+ (R05348, EC 1.1.1.90). Catalysed by aryl-alcohol dehydrogenase: DS830_06190.
* 3-Methylbenzyl alcohol <=> 3-Methylbenzaldehyde. 3-Methylbenzyl alcohol + NAD+ <=> 3-Methylbenzaldehyde + NADH + H+ (R05347, EC 1.1.1.90). Catalysed by aryl-alcohol dehydrogenase: DS830_06190.
* 3-Hydroxy-L-kynurenine <=> 3-Hydroxyanthranilate. 3-Hydroxy-L-kynurenine + H2O <=> 3-Hydroxyanthranilate + L-Alanine (R02668, EC 3.7.1.3). Catalysed by kynureninase: kynU (DS830_06765).
* Nicotinate D-ribonucleotide <=> Deamino-NAD+. ATP + Nicotinate D-ribonucleotide <=> Diphosphate + Deamino-NAD+ (R03005, EC 2.7.7.18). Catalysed by nicotinate-nucleotide adenylyltransferase: DS830_01905.
* Deamino-NAD+ <=> NAD+. ATP + Deamino-NAD+ + Ammonia <=> AMP + Diphosphate + NAD+ (R00189, EC 6.3.1.5). Catalysed by NAD+ synthase: DS830_05330.
* L-Leucine <=> 4-Methyl-2-oxopentanoate. L-Leucine + 2-Oxoglutarate <=> 4-Methyl-2-oxopentanoate + L-Glutamate (R01090, EC 2.6.1.42). Catalysed by branched-chain amino acid aminotransferase: DS830_05160.
* Enzyme N6-(dihydrolipoyl)lysine <=> Enzyme N6-(lipoyl)lysine. Enzyme N6-(dihydrolipoyl)lysine + NAD+ <=> Enzyme N6-(lipoyl)lysine + NADH + H+ (R07618, EC 1.8.1.4). Catalysed by dihydrolipoyl dehydrogenase: lpdA.
* D-Fructose 6-phosphate <=> D-Mannose 6-phosphate. D-Mannose 6-phosphate <=> D-Fructose 6-phosphate (R00772, EC 5.3.1.8). Catalysed by mannose-6-phosphate isomerase: DS830_01110.
* 2-Dehydropantoate <=> (R)-Pantoate. (R)-Pantoate + NADP+ <=> 2-Dehydropantoate + NADPH + H+ (R02472, EC 1.1.1.169). Catalysed by 2-dehydropantoate 2-reductase: DS830_05760.
* 2-Dehydro-3-deoxy-D-gluconate <=> 2-Dehydro-3-deoxy-6-phospho-D-gluconate. ATP + 2-Dehydro-3-deoxy-D-gluconate <=> ADP + 2-Dehydro-3-deoxy-6-phospho-D-gluconate (R01541, EC 2.7.1.45). Catalysed by 2-dehydro-3-deoxygluconokinase: DS830_06205.
* Inosine <=> Hypoxanthine. Inosine + Orthophosphate <=> Hypoxanthine + alpha-D-Ribose 1-phosphate (R01863, EC 2.4.2.1). Catalysed by purine-nucleoside phosphorylase: deoD.
* Thiamin monophosphate <=> Thiamine. Thiamin monophosphate + H2O <=> Thiamine + Orthophosphate (R02135, EC 3.1.3.100). Catalysed by ribosome biogenesis GTPase / thiamine phosphate phosphatase: rsgA (DS830_02195).
* Thiamine <=> Thiamin diphosphate. ATP + Thiamine <=> AMP + Thiamin diphosphate (R00619, EC 2.7.6.2). Catalysed by thiamine pyrophosphokinase: DS830_02205.
* Decaprenol phosphate + UDP-N-acetyl-D-glucosamine <=> GlcNAc-pyrophosphoryldecaprenol. UDP-N-acetyl-D-glucosamine + Decaprenol phosphate <=> UMP + GlcNAc-pyrophosphoryldecaprenol (R12075, EC 2.7.8.35). Catalysed by UDP-GlcNAc:undecaprenyl-phosphate/decaprenyl-phosphate GlcNAc-1-phosphate transferase: DS830_04740.
* 1D-myo-Inositol 3-phosphate <=> myo-Inositol. 1D-myo-Inositol 3-phosphate + H2O <=> myo-Inositol + Orthophosphate (R01187, EC 3.1.3.25). Catalysed by myo-inositol-1(or 4)-monophosphatase: DS830_03705.
* D-arabino-Hex-3-ulose 6-phosphate <=> D-Fructose 6-phosphate (R05339, EC 5.3.1.27). Catalysed by 6-phospho-3-hexuloisomerase: hxlB (DS830_06210).
* (S)-1-Pyrroline-5-carboxylate <=> L-Proline. L-Proline + NADP+ <=> (S)-1-Pyrroline-5-carboxylate + NADPH + H+ (R01251, EC 1.5.1.2). Catalysed by pyrroline-5-carboxylate reductase: proC (DS830_07580).
* Dihydrolipoylprotein <=> Lipoylprotein. Dihydrolipoylprotein + NAD+ <=> Lipoylprotein + NADH + H+ (R03815, EC 1.8.1.4). Catalysed by dihydrolipoyl dehydrogenase: lpdA.
* 1-Acyl-sn-glycerol 3-phosphate <=> Phosphatidate. Phosphatidate + CoA <=> 1-Acyl-sn-glycerol 3-phosphate + Acyl-CoA (R02241, EC 2.3.1.51). Catalysed by 1-acyl-sn-glycerol-3-phosphate acyltransferase: DS830_02315.
* (S)-1-Pyrroline-5-carboxylate <=> L-Proline. L-Proline + NAD+ <=> (S)-1-Pyrroline-5-carboxylate + NADH + H+ (R01248, EC 1.5.1.2). Catalysed by pyrroline-5-carboxylate reductase: proC.
* Prephenate <=> 3-(4-Hydroxyphenyl)pyruvate. Prephenate + NAD+ <=> 3-(4-Hydroxyphenyl)pyruvate + CO2 + NADH + H+ (R01728, EC 1.3.1.12). Catalysed by prephenate dehydrogenase: DS830_04560.
* Succinate semialdehyde <=> Succinate. Succinate semialdehyde + NAD+ + H2O <=> Succinate + NADH + H+ (R00713, EC 1.2.1.16). Catalysed by succinate-semialdehyde dehydrogenase / glutarate-semialdehyde dehydrogenase: DS830_05785.
* Succinate semialdehyde <=> Succinate. Succinate semialdehyde + NADP+ + H2O <=> Succinate + NADPH + H+ (R00714, EC 1.2.1.16, 1.2.1.79). Catalysed by succinate-semialdehyde dehydrogenase / glutarate-semialdehyde dehydrogenase: DS830_05785.
* Benzyl alcohol <=> Benzaldehyde. Benzyl alcohol + NAD+ <=> Benzaldehyde + NADH + H+ (R01763, EC 1.1.1.90). Catalysed by aryl-alcohol dehydrogenase: DS830_06190.
* Phosphatidate <=> CDP-diacylglycerol. CTP + Phosphatidate <=> Diphosphate + CDP-diacylglycerol (R01799, EC 2.7.7.41). Catalysed by phosphatidate cytidylyltransferase: DS830_02355.
* Dihydrolipoylprotein <=> Enzyme N6-(dihydrolipoyl)lysine. Dihydrolipoylprotein + Lipoyl-carrier protein E2 <=> Glycine cleavage system H + Enzyme N6-(dihydrolipoyl)lysine (R12432, EC 2.3.1.204). Catalysed by lipoyl-[GcvH]:protein N-lipoyltransferase: DS830_00310.
* D-Glucose 1-phosphate <=> D-Glucose 6-phosphate (R08639, EC 5.4.2.2). Catalysed by phosphoglucomutase: DS830_04650.
* UDP-N-acetyl-alpha-D-glucosamine <=> UDP-N-acetyl-D-mannosamine (R00420, EC 5.1.3.14). Catalysed by UDP-N-acetylglucosamine 2-epimerase (non-hydrolysing): DS830_05130.
* D-Ribose 5-phosphate <=> 5-Phospho-alpha-D-ribose 1-diphosphate. ATP + D-Ribose 5-phosphate <=> AMP + 5-Phospho-alpha-D-ribose 1-diphosphate (R01049, EC 2.7.6.1). Catalysed by ribose-phosphate pyrophosphokinase: DS830_00290.
* 2-Oxoadipate <=> Glutaryl-CoA. 2-Oxoadipate + CoA + NAD+ <=> Glutaryl-CoA + CO2 + NADH + H+ (R01933, EC 1.2.1.-). Catalysed by dihydrolipoyl dehydrogenase: lpdA.
* 3-Oxostearoyl-[acp] <=> (3R)-3-Hydroxyoctadecanoyl-[acyl-carrier protein]. 3-Oxostearoyl-[acp] + NADPH + H+ <=> (3R)-3-Hydroxyoctadecanoyl-[acyl-carrier protein] + NADP+ (R07763, EC 1.1.1.100). Catalysed by 3-oxoacyl-[acyl-carrier protein] reductase: DS830_04770, DS830_04790.
* (2E)-Octadecenoyl-[acp] <=> Octadecanoyl-[acyl-carrier protein]. (2E)-Octadecenoyl-[acp] + NADH + H+ <=> Octadecanoyl-[acyl-carrier protein] + NAD+ (R07765, EC 1.3.1.9). Catalysed by enoyl-[acyl-carrier protein] reductase II: DS830_05825, DS830_07945.
* Octanoic acid <=> [Lipoyl-carrier protein E2]-N6-octanoyl-L-lysine. ATP + Octanoic acid + Lipoyl-carrier protein E2 <=> [Lipoyl-carrier protein E2]-N6-octanoyl-L-lysine + AMP + Diphosphate (R12429, EC 6.3.1.20). Catalysed by lipoate---protein ligase: DS830_05750, DS830_08020.
* CoA <=> Acyl-carrier protein. CoA + Apo-[acyl-carrier protein] <=> Adenosine 3',5'-bisphosphate + Acyl-carrier protein (R01625, EC 2.7.8.7). Catalysed by holo-[acyl-carrier protein] synthase: DS830_00360.
* Propanoyl-CoA <=> Propanoyl phosphate. Propanoyl-CoA + Orthophosphate <=> Propanoyl phosphate + CoA (R00921, EC 2.3.1.8). Catalysed by phosphate acetyltransferase: pta.
* L-Glutamate <=> L-Glutamine. L-Glutamine + H2O <=> L-Glutamate + Ammonia (R00256, EC 6.3.5.5). Catalysed by carbamoyl-phosphate synthase large subunit: DS830_03275, DS830_05520; carbamoyl-phosphate synthase small subunit: DS830_03270, DS830_05525.
* L-Glutamate <=> D-Glutamate (R00260, EC 5.1.1.3). Catalysed by glutamate racemase: DS830_01255.
* Glyoxylate <=> Glycolate. Glycolate + Acceptor <=> Glyoxylate + Reduced acceptor (R00476, EC 1.1.99.14). Catalysed by glycolate dehydrogenase FAD-linked subunit: DS830_07110.
* Pyridoxine <=> Pyridoxine phosphate. ATP + Pyridoxine <=> ADP + Pyridoxine phosphate (R01909, EC 2.7.1.35). Catalysed by pyridoxine kinase: DS830_00090.
* Glycine <=> L-Threonine. L-Threonine <=> Glycine + Acetaldehyde (R00751, EC 4.1.2.48). Catalysed by threonine aldolase: DS830_05945.
* L-Aspartate <=> D-Aspartate (R00491, EC 5.1.1.13). Catalysed by aspartate racemase: DS830_06690.
* Pyruvate <=> Acetyl phosphate. Pyruvate + Orthophosphate + Oxygen <=> Acetyl phosphate + Hydrogen peroxide + CO2 (R00207, EC 1.2.3.3). Catalysed by pyruvate oxidase: DS830_08470.
* Acetyl phosphate <=> Acetate. Acetyl phosphate + H2O <=> Acetate + Orthophosphate (R00317, EC 3.6.1.7). Catalysed by acylphosphatase: DS830_01960.
* Pyruvate <=> Acetyl-CoA. Pyruvate + CoA + NAD+ <=> Acetyl-CoA + CO2 + NADH + H+ (R00209, EC 1.2.1.104). Catalysed by pyruvate dehydrogenase E1 component subunit alpha: DS830_03725; pyruvate dehydrogenase E1 component subunit beta: DS830_03720; dihydrolipoyl dehydrogenase: lpdA; pyruvate dehydrogenase E2 component (dihydrolipoyllysine-residue acetyltransferase): DS830_03715.
* Pyruvate <=> (S)-Lactate. (S)-Lactate + NAD+ <=> Pyruvate + NADH + H+ (R00703, EC 1.1.1.27). Catalysed by L-lactate dehydrogenase: DS830_00385, DS830_03625, DS830_06345.
* Pyruvate <=> (R)-Lactate. (R)-Lactate + NAD+ <=> Pyruvate + NADH + H+ (R00704, EC 1.1.1.28). Catalysed by D-lactate dehydrogenase: DS830_07150, DS830_08605.
* Pyruvate <=> L-Cysteine. L-Cysteine + H2O <=> Hydrogen sulfide + Pyruvate + Ammonia (R00782, EC 4.4.1.13). Catalysed by cysteine-S-conjugate beta-lyase: DS830_08485, DS830_08790.
* L-Cystine <=> Thiocysteine. L-Cystine + H2O <=> Pyruvate + Ammonia + Thiocysteine (R02408, EC 4.4.1.13). Catalysed by cysteine-S-conjugate beta-lyase: DS830_08485, DS830_08790.
* D-Alanine <=> D-Alanyl-D-alanine. ATP + 2 D-Alanine <=> ADP + Orthophosphate + D-Alanyl-D-alanine (R01150, EC 6.3.2.4). Catalysed by D-alanine-D-alanine ligase: DS830_08150.
* D-Alanine <=> O-D-Alanyl-poly(ribitol phosphate). ATP + D-Alanine + Poly(ribitol phosphate) <=> AMP + Diphosphate + O-D-Alanyl-poly(ribitol phosphate) (R02718, EC 6.1.1.13). Catalysed by D-alanine--poly(phosphoribitol) ligase subunit 1: dltA (DS830_01235); D-alanine--poly(phosphoribitol) ligase subunit 2: dltC (DS830_01245).
* L-Cysteine + [Enzyme]-cysteine <=> [Enzyme]-S-sulfanylcysteine. [Enzyme]-cysteine + L-Cysteine <=> [Enzyme]-S-sulfanylcysteine + L-Alanine (R07460, EC 2.8.1.7). Catalysed by cysteine desulfurase: DS830_03775, DS830_03945.
* Phosphoenolpyruvate <=> Pyruvate. Nucleoside triphosphate + Pyruvate <=> NDP + Phosphoenolpyruvate (R02320, EC 2.7.1.40). Catalysed by pyruvate kinase: pyk.
* 2-Oxoglutarate <=> Succinyl-CoA. 2-Oxoglutarate + CoA + NAD+ <=> Succinyl-CoA + CO2 + NADH + H+ (R08549, EC 1.2.1.105). Catalysed by dihydrolipoyl dehydrogenase: lpdA.
* (S)-Malate <=> (S)-Lactate. (S)-Malate <=> (S)-Lactate + CO2 (R11074, EC 4.1.1.101). Catalysed by malolactic enzyme: DS830_05645.
* (S)-3-Hydroxyisobutyrate <=> (S)-Methylmalonate semialdehyde. (S)-3-Hydroxyisobutyrate + NAD+ <=> (S)-Methylmalonate semialdehyde + NADH + H+ (R05066, EC 1.1.1.31). Catalysed by 3-hydroxyisobutyrate dehydrogenase: DS830_07590.
* Isoquercitrin <=> Rutin. Rutin + H2O <=> Isoquercitrin + beta-L-Rhamnose (R13063, EC 3.2.1.40). Catalysed by alpha-L-rhamnosidase: DS830_06065.
* GTP <=> Guanosine 3'-diphosphate 5'-triphosphate. ATP + GTP <=> AMP + Guanosine 3'-diphosphate 5'-triphosphate (R00429, EC 2.7.6.5). Catalysed by GTP diphosphokinase / guanosine-3',5'-bis(diphosphate) 3'-diphosphatase: DS830_02595; GTP pyrophosphokinase: DS830_04935, DS830_07795.
* Guanosine 3'-diphosphate 5'-triphosphate <=> Guanosine 3',5'-bis(diphosphate). Guanosine 3'-diphosphate 5'-triphosphate + H2O <=> Guanosine 3',5'-bis(diphosphate) + Orthophosphate (R03409, EC 3.6.1.11, 3.6.1.40). Catalysed by exopolyphosphatase / guanosine-5'-triphosphate,3'-diphosphate pyrophosphatase: DS830_00230.
* Guanosine 3',5'-bis(diphosphate) <=> GDP. Guanosine 3',5'-bis(diphosphate) + H2O <=> GDP + Diphosphate (R00336, EC 3.1.7.2). Catalysed by GTP diphosphokinase / guanosine-3',5'-bis(diphosphate) 3'-diphosphatase: DS830_02595.
* GDP <=> GTP. GTP + Pyruvate <=> GDP + Phosphoenolpyruvate (R00430, EC 2.7.1.40). Catalysed by pyruvate kinase: pyk.
* Guanine <=> GMP. GMP + Diphosphate <=> Guanine + 5-Phospho-alpha-D-ribose 1-diphosphate (R01229, EC 2.4.2.22, 2.4.2.8). Catalysed by hypoxanthine phosphoribosyltransferase: hpt (DS830_00425); xanthine phosphoribosyltransferase: DS830_05305.
* Xanthine <=> Xanthosine 5'-phosphate. Xanthosine 5'-phosphate + Diphosphate <=> Xanthine + 5-Phospho-alpha-D-ribose 1-diphosphate (R02142, EC 2.4.2.22, 2.4.2.8). Catalysed by hypoxanthine phosphoribosyltransferase: hpt; xanthine phosphoribosyltransferase: DS830_05305.
* Xanthosine <=> Xanthine. Xanthosine + Orthophosphate <=> Xanthine + alpha-D-Ribose 1-phosphate (R02297, EC 2.4.2.1). Catalysed by purine-nucleoside phosphorylase: deoD.
* dGTP <=> dGMP. dGTP + H2O <=> dGMP + Diphosphate (R01855, EC 3.6.1.-). Catalysed by XTP/dITP diphosphohydrolase: DS830_01260.
* Deoxyguanosine <=> Guanine. Deoxyguanosine + Orthophosphate <=> Guanine + 2-Deoxy-D-ribose 1-phosphate (R01969, EC 2.4.2.1). Catalysed by purine-nucleoside phosphorylase: deoD.
* Dihydrofolate <=> Folate. Dihydrofolate + NAD+ <=> Folate + NADH + H+ (R02235, EC 1.5.1.3). Catalysed by dihydrofolate reductase: DS830_03440.
* Folate <=> Tetrahydrofolate. Tetrahydrofolate + 2 NAD+ <=> Folate + 2 NADH + 2 H+ (R00937, EC 1.5.1.3). Catalysed by dihydrofolate reductase: DS830_03440.
* Folinic acid <=> 5,10-Methenyltetrahydrofolate. ATP + Folinic acid + H+ <=> ADP + Orthophosphate + 5,10-Methenyltetrahydrofolate (R02301, EC 6.3.3.2). Catalysed by 5-formyltetrahydrofolate cyclo-ligase: DS830_02015.
* Tetrahydrofolate <=> 10-Formyltetrahydrofolate. L-Methionyl-tRNA + 10-Formyltetrahydrofolate <=> Tetrahydrofolate + N-Formylmethionyl-tRNA (R03940, EC 2.1.2.9). Catalysed by methionyl-tRNA formyltransferase: DS830_02175.
* Folate <=> Tetrahydrofolate. Tetrahydrofolate + 2 NADP+ <=> Folate + 2 NADPH + 2 H+ (R00940, EC 1.5.1.3). Catalysed by dihydrofolate reductase: DS830_03440.
* Dihydrofolate <=> Folate. Dihydrofolate + NADP+ <=> Folate + NADPH + H+ (R02236, EC 1.5.1.3). Catalysed by dihydrofolate reductase: DS830_03440.
* Adenosine <=> Adenine. Adenosine + Orthophosphate <=> Adenine + alpha-D-Ribose 1-phosphate (R01561, EC 2.4.2.1). Catalysed by purine-nucleoside phosphorylase: deoD.
* AMP <=> Adenine. AMP + Diphosphate <=> Adenine + 5-Phospho-alpha-D-ribose 1-diphosphate (R00190, EC 2.4.2.7). Catalysed by adenine phosphoribosyltransferase: DS830_02450.
* dATP <=> dADP. dATP + Pyruvate <=> dADP + Phosphoenolpyruvate (R01138, EC 2.7.1.40). Catalysed by pyruvate kinase: pyk.
* dADP <=> dAMP. ATP + dAMP <=> ADP + dADP (R01547, EC 2.7.4.3). Catalysed by adenylate kinase: DS830_00640.
* Deoxyadenosine <=> Adenine. Deoxyadenosine + Orthophosphate <=> Adenine + 2-Deoxy-D-ribose 1-phosphate (R02557, EC 2.4.2.1). Catalysed by purine-nucleoside phosphorylase: deoD.
* 1-(5'-Phosphoribosyl)-5-amino-4-imidazolecarboxamide <=> 5-Amino-4-imidazolecarboxyamide. 1-(5'-Phosphoribosyl)-5-amino-4-imidazolecarboxamide + Diphosphate <=> 5-Amino-4-imidazolecarboxyamide + 5-Phospho-alpha-D-ribose 1-diphosphate (R04378, EC 2.4.2.7). Catalysed by adenine phosphoribosyltransferase: DS830_02450.
* Hypoxanthine <=> Adenine. Adenine + H2O <=> Hypoxanthine + Ammonia (R01244, EC 3.5.4.2). Catalysed by adenine deaminase: add (DS830_08685).
* Hypoxanthine <=> Deoxyinosine. Deoxyinosine + Orthophosphate <=> Hypoxanthine + 2-Deoxy-D-ribose 1-phosphate (R02748, EC 2.4.2.1). Catalysed by purine-nucleoside phosphorylase: deoD.
* IMP <=> Hypoxanthine. IMP + Diphosphate <=> Hypoxanthine + 5-Phospho-alpha-D-ribose 1-diphosphate (R01132, EC 2.4.2.8). Catalysed by hypoxanthine phosphoribosyltransferase: hpt.
* IMP <=> GMP. IMP + Ammonia + NADP+ <=> GMP + NADPH + H+ (R01134, EC 1.7.1.7). Catalysed by GMP reductase: DS830_04895.
* Dimethylallyl diphosphate <=> tRNA containing 6-isopentenyladenosine. Dimethylallyl diphosphate + tRNA adenine <=> Diphosphate + tRNA containing 6-isopentenyladenosine (R01122, EC 2.5.1.75). Catalysed by tRNA dimethylallyltransferase: miaA (DS830_02045).
* alpha-D-Glucose <=> D-Fructose (R00878, EC 5.3.1.5). Catalysed by xylose isomerase: xylA (DS830_05870).
* D-Fructose <=> D-Fructose 6-phosphate. ATP + D-Fructose <=> ADP + D-Fructose 6-phosphate (R00760, EC 2.7.1.4). Catalysed by fructokinase: DS830_07130.
* D-Fructose 1-phosphate <=> Glycerone phosphate. D-Fructose 1-phosphate <=> Glycerone phosphate + D-Glyceraldehyde (R02568, EC 4.1.2.13). Catalysed by fructose-bisphosphate aldolase, class II: fba.
* D-Fructose 1-phosphate <=> D-Fructose 1,6-bisphosphate. ATP + D-Fructose 1-phosphate <=> ADP + D-Fructose 1,6-bisphosphate (R13203, EC 2.7.1.56). Catalysed by 1-phosphofructokinase: pfkB (DS830_03575).
* D-Mannose <=> D-Mannose 6-phosphate. Protein N(pi)-phospho-L-histidine + D-Mannose <=> Protein histidine + D-Mannose 6-phosphate (R02630, EC 2.7.1.191). Catalysed by mannose PTS system EIIA component: DS830_06150, DS830_06240, DS830_06935, DS830_07905, DS830_08635; mannose PTS system EIIAB component: DS830_01080, DS830_06155; mannose PTS system EIIC component: DS830_01085, DS830_06110, DS830_06165, DS830_06230, DS830_06925, DS830_07895; mannose PTS system EIID component: DS830_01090, DS830_06105, DS830_06160, DS830_06225, DS830_07900.
* D-Fructose <=> D-Fructose 1-phosphate. Protein N(pi)-phospho-L-histidine + D-Fructose <=> Protein histidine + D-Fructose 1-phosphate (R03232, EC 2.7.1.202). Catalysed by fructose PTS system EIIBC or EIIC component: DS830_03580.
* alpha-D-Glucose <=> beta-D-Glucose (R01602, EC 5.1.3.3). Catalysed by aldose 1-epimerase: DS830_08515.
* beta-D-Glucose <=> beta-D-Glucose 6-phosphate. ATP + beta-D-Glucose <=> ADP + beta-D-Glucose 6-phosphate (R01600, EC 2.7.1.2). Catalysed by glucokinase: DS830_02030.
* alpha-D-Glucose 6-phosphate <=> alpha-D-Glucose. Protein N(pi)-phospho-L-histidine + D-Glucose <=> Protein histidine + alpha-D-Glucose 6-phosphate (R02738, EC 2.7.1.199). Catalysed by sugar PTS system EIIA component: DS830_02540; maltose/glucose PTS system EIICB component: DS830_02530.
* Cytidine <=> Uridine. Cytidine + H2O <=> Uridine + Ammonia (R01878, EC 3.5.4.5). Catalysed by cytidine deaminase: DS830_02670.
* CMP <=> Cytidine. ATP + Cytidine <=> ADP + CMP (R00513, EC 2.7.1.48). Catalysed by uridine kinase: DS830_01990.
* CMP <=> Cytidine. UTP + Cytidine <=> UDP + CMP (R00516). Catalysed by uridine kinase: DS830_01990.
* CMP <=> Cytidine. GTP + Cytidine <=> GDP + CMP (R00517, EC 2.7.1.48). Catalysed by uridine kinase: DS830_01990.
* CMP <=> Cytidine. dATP + Cytidine <=> dADP + CMP (R01548). Catalysed by uridine kinase: DS830_01990.
* CMP <=> Cytidine. dGTP + Cytidine <=> dGDP + CMP (R02091). Catalysed by uridine kinase: DS830_01990.
* CMP <=> Cytidine. dCTP + Cytidine <=> dCDP + CMP (R02371). Catalysed by uridine kinase: DS830_01990.
* CMP <=> Cytidine. dUTP + Cytidine <=> dUDP + CMP (R02372). Catalysed by uridine kinase: DS830_01990.
* CDP <=> CMP. ATP + CMP <=> ADP + CDP (R00512, EC 2.7.4.25). Catalysed by CMP/dCMP kinase: DS830_03475.
* dUDP <=> dUMP. ATP + dUMP <=> ADP + dUDP (R02098, EC 2.7.4.9). Catalysed by dTMP kinase: DS830_00935.
* D-Serine <=> Pyruvate. D-Serine <=> Pyruvate + Ammonia (R00221, EC 4.3.1.18). Catalysed by D-serine dehydratase: DS830_06590.
* Chitobiose <=> N-Acetyl-D-glucosamine. Chitobiose + H2O <=> 2 N-Acetyl-D-glucosamine (R00022, EC 3.2.1.52). Catalysed by beta-N-acetylhexosaminidase: DS830_06070.
* Hydroxyproline <=> L-1-Pyrroline-3-hydroxy-5-carboxylate. Hydroxyproline + NAD+ <=> L-1-Pyrroline-3-hydroxy-5-carboxylate + NADH + H+ (R03291, EC 1.5.1.2). Catalysed by pyrroline-5-carboxylate reductase: proC.
* Hydroxyproline <=> L-1-Pyrroline-3-hydroxy-5-carboxylate. Hydroxyproline + NADP+ <=> L-1-Pyrroline-3-hydroxy-5-carboxylate + NADPH + H+ (R03293, EC 1.5.1.2). Catalysed by pyrroline-5-carboxylate reductase: proC.
* alpha-D-Ribose 1-phosphate <=> D-Ribose 5-phosphate (R01057, EC 5.4.2.2, 5.4.2.7). Catalysed by phosphoglucomutase: DS830_04650; phosphopentomutase: DS830_02740.
* UMP <=> Uracil. UMP + Diphosphate <=> Uracil + 5-Phospho-alpha-D-ribose 1-diphosphate (R00966, EC 2.4.2.9). Catalysed by uracil phosphoribosyltransferase: DS830_04045; pyrimidine operon attenuation protein / uracil phosphoribosyltransferase: pyrR (DS830_03265).
* UMP <=> Uridine. UTP + Uridine <=> UDP + UMP (R00967). Catalysed by uridine kinase: DS830_01990.
* UMP <=> Uridine. GTP + Uridine <=> GDP + UMP (R00968, EC 2.7.1.48). Catalysed by uridine kinase: DS830_01990.
* UMP <=> Uridine. ITP + Uridine <=> IDP + UMP (R00970). Catalysed by uridine kinase: DS830_01990.
* UMP <=> Uridine. dGTP + Uridine <=> dGDP + UMP (R01880). Catalysed by uridine kinase: DS830_01990.
* UMP <=> Uridine. dTTP + Uridine <=> dTDP + UMP (R02097). Catalysed by uridine kinase: DS830_01990.
* UMP <=> Uridine. dCTP + Uridine <=> dCDP + UMP (R02327). Catalysed by uridine kinase: DS830_01990.
* UMP <=> Uridine. dUTP + Uridine <=> dUDP + UMP (R02332). Catalysed by uridine kinase: DS830_01990.

The pathway described above: Metabolic pathways - Bombilactobacillus bombi
KEGG pathway lbm01100
